Carotenoid biosynthesis in an organism or community that the file does not name
Subsystem of HOT1A3_Union_gapfill_model_SEED_model (wosnat/HOT1A3-model), a genome-scale metabolic model of an organism or community that the file does not name. It holds 8 reactions and 4 genes.
The model file names no subsystems; reactions are grouped by the subsystem or pathway that their identifiers have in BiGG, VMH, KEGG or MetaCyc, so a group may be only a fragment of its pathway.

reaction | equation | compartment | EC | gene rule | PMID
rxn07368 | O2 + Spheroidene => H2O + Spheroidenone | cytosol_0 | 1.-.-.- | ACZ81_RS05655 | -
S adenosyl L methionine demethylspheroidene O methyltransferase | S-Adenosyl-L-methionine + Hydroxyspirilloxanthin <=> S-Adenosyl-homocysteine + H+ + Spirilloxanthin | cytosol_0 | 2.1.1.-, 2.1.1.210 | ACZ81_RS08365 or ACZ81_RS13490 | -
S adenosyl L methionine demethylspheroidene O methyltransferase | S-Adenosyl-L-methionine + 3,4-Dehydrorhodopin <=> S-Adenosyl-homocysteine + H+ + Anhydrorhodovibrin | cytosol_0 | 2.1.1.-, 2.1.1.210 | ACZ81_RS08365 or ACZ81_RS13490 | -
rxn07356 | O2 + Spirilloxanthin => H2O + 2-Ketospirilloxanthin | cytosol_0 | 1.-.-.- | ACZ81_RS05655 | -
rxn07357 | O2 + 2-Ketospirilloxanthin => H2O + 2,2'-Diketospirilloxanthin | cytosol_0 | 1.-.-.- | ACZ81_RS05655 | -
violaxanthin-neoxanthin isomerase (epoxide-opening) | Violaxanthin <=> Neoxanthin | cytosol_0 | 5.3.99.9 | ACZ81_RS01630 | -
violaxanthin neoxanthin isomerase epoxide opening | 9'-cis-Neoxanthin <=> 9-cis-Violaxanthin | cytosol_0 | 5.3.99.9 | ACZ81_RS01630 | -
rxn07369 | O2 + Hydroxyspheroidene => H2O + Hydroxyspheroidenone | cytosol_0 | 1.-.-.- | ACZ81_RS05655 | -